Ax_model_Jan_17_2025 (sDiegoMart/coralme): Lipopolysaccharide Biosynthesis / Recycling
Organism: Achromobacter
43 reactions and 37 genes.

- Sedoheptulose 7-phosphate => D-Glycero-D-manno-heptose 7-phosphate in the cytosol. Sedoheptulose 7-phosphate isomerase (EC 5.3.1.28), encoded by 222.273.peg.5759.
- ATP + D-Glycero-D-manno-heptose 7-phosphate => H+ + ADP + D-Glycero-D-manno-heptose 1,7-bisphosphate in the cytosol. D-glycero-D-manno-heptose 7-phosphate kinase, encoded by 222.273.peg.1569.
- H2O + D-Glycero-D-manno-heptose 1,7-bisphosphate => Phosphate + D-Glycero-D-manno-heptose 1-phosphate in the cytosol. D-glycero-D-manno-heptose 1,7-bisphosphate phosphatase, encoded by 222.273.peg.963.
- H+ + ATP + D-Glycero-D-manno-heptose 1-phosphate => Diphosphate + ADP-D-glycero-D-manno-heptose in the cytosol. D-glycero-D-manno-hepose 1-phosphate adenyltransferase (EC 2.7.7.70), encoded by 222.273.peg.534 or 222.273.peg.1569.
- ADP-D-glycero-D-manno-heptose => ADP-L-glycero-D-manno-heptose in the cytosol. ADP-D-glycero-D-manno-heptose epimerase (EC 5.1.3.20), encoded by 222.273.peg.1570.
- ADP-L-glycero-D-manno-heptose + Glucosyl-glucosyl-galactosyl-glucosyl-inner core oligosaccharide lipid A => H+ + ADP + Core oligosaccharide lipid A in the cytosol. Heptosyltransferase IV (LPS core synthesis) (EC 2.4.1.56), encoded by 222.273.peg.2119.
- ATP [cytosol] + H2O [cytosol] + Core oligosaccharide lipid A [cytosol] => H+ [cytosol] + ADP [cytosol] + Phosphate [cytosol] + Core oligosaccharide lipid A [periplasm]. Core oligosaccharide lipid A transport via ABC system (periplasm), encoded by 222.273.peg.1954.
- ATP [cytosol] + Core oligosaccharide lipid A [periplasm] + H2O [cytosol] => H+ [cytosol] + ADP [cytosol] + Phosphate [cytosol] + Core oligosaccharide lipid A [extracellular space]. Core oligosaccharide lipid A transport via ABC system (periplasm to extracellular), encoded by (222.273.peg.4694 or 222.273.peg.4695) and 222.273.peg.5746 and 222.273.peg.5745 and 222.273.peg.1423 and 222.273.peg.650 and 222.273.peg.5744 and 222.273.peg.950.
- H+ + Core oligosaccharide lipid A + Hexadecanoate (n-C16:0) => Hepta-acylated core oligosaccharide lipid A (E. coli) + H2O in the extracellular space. Core oligosaccharide lipid A:hexadecanoate transferase (n-C16:0) (extracellular membrane), encoded by 222.273.peg.905.
- ADP-L-glycero-D-manno-heptose + KDO(2)-lipid (A) => H+ + Heptosyl-kdo2-lipidA + ADP in the cytosol. Heptosyltransferase I (LPS core synthesis) (EC 2.4), encoded by 222.273.peg.5894.
- ADP-L-glycero-D-manno-heptose + Heptosyl-kdo2-lipidA => H+ + ADP + Heptosyl-heptosyl-kdo2-lipidA in the cytosol. Heptosyltransferase II (LPS core synthesis) (EC 2), encoded by 222.273.peg.4566.
- ADP-L-glycero-D-manno-heptose + Phospho-heptosyl-heptosyl-kdo2-lipidA => Heptosyl-phospho-heptosyl-heptosyl-kdo2-lipidA + H+ + ADP in the cytosol. Heptosyltransferase III (LPS core synthesis), encoded by 222.273.peg.5894.
- Phosphoenolpyruvate + H2O + D-Arabinose 5-phosphate => Phosphate + 3-Deoxy-D-manno-octulosonate 8-phosphate in the cytosol. 3-deoxy -D-manno-octulosonic -acid 8-phosphate synthase (EC 2.5.1.55), encoded by 222.273.peg.3896.
- H2O + 3-Deoxy-D-manno-octulosonate 8-phosphate => Phosphate + 3-Deoxy-D-manno-2-octulosonate in the cytosol. 3-deoxy-manno-octulosonate-8-phosphatase (EC 3.1.3.45), encoded by 222.273.peg.5743.
- CTP + 3-Deoxy-D-manno-2-octulosonate => Diphosphate + CMP-3-deoxy-D-manno-octulosonate in the cytosol. 3-deoxy-manno-octulosonate cytidylyltransferase (EC 2.7.7.38), encoded by 222.273.peg.3990.
- CMP-3-deoxy-D-manno-octulosonate + 2,3,2'3'-Tetrakis(beta-hydroxymyristoyl)-D-glucosaminyl-1,6-beta-D-glucosamine 1,4'-bisphosphate => H+ + CMP + KDO-lipid IV(A) in the cytosol. 3-deoxy-D-manno-octulosonic acid transferase (EC 2.4.99.12), encoded by 222.273.peg.5893.
- CMP-3-deoxy-D-manno-octulosonate + KDO-lipid IV(A) => H+ + CMP + KDO(2)-lipid IV(A) in the cytosol. 3-deoxy-D-manno-octulosonic acid transferase (EC 2.4.99.13), encoded by 222.273.peg.5893.
- Dodecanoyl-ACP (n-C12:0ACP) + KDO(2)-lipid IV(A) => KDO(2)-lipid IV(A) with laurate + Acyl carrier protein in the cytosol. Endotoxin Synthesis (lauroyl transferase) (EC 2.3.1.241), encoded by 222.273.peg.5860 or 222.273.peg.5860.
- UDP-N-acetyl-D-glucosamine + (R)-3-Hydroxytetradecanoyl-[acyl-carrier protein] <=> UDP-3-O-(3-hydroxytetradecanoyl)-N-acetylglucosamine + Acyl carrier protein in the cytosol. UDP-N-acetylglucosamine acyltransferase (EC 2.3.1.129), encoded by 222.273.peg.2658.
- UDP-3-O-(3-hydroxytetradecanoyl)-N-acetylglucosamine + H2O => Acetate + UDP-3-O-(3-hydroxytetradecanoyl)-D-glucosamine in the cytosol. UDP-3-O-acetylglucosamine deacetylase (EC 3.5.1.108), encoded by 222.273.peg.893.
- UDP-3-O-(3-hydroxytetradecanoyl)-D-glucosamine + (R)-3-Hydroxytetradecanoyl-[acyl-carrier protein] => H+ + UDP-2,3-bis(3-hydroxytetradecanoyl)glucosamine + Acyl carrier protein in the cytosol. UDP-3-O-(3-hydroxymyristoyl)glucosamine acyltransferase (EC 2.3.1.191), encoded by 222.273.peg.2656.
- UDP-2,3-bis(3-hydroxytetradecanoyl)glucosamine + H2O => 2 H+ + UMP + 2,3-Bis(3-hydroxytetradecanoyl)-beta-D-glucosaminyl 1-phosphate in the cytosol. UDP-sugar hydrolase (EC 3.6.1.54), encoded by 222.273.peg.4430.
- 2,3-Bis(3-hydroxytetradecanoyl)-beta-D-glucosaminyl 1-phosphate + UDP-2,3-bis(3-hydroxytetradecanoyl)glucosamine => H+ + Lipid A Disaccharide + UDP in the cytosol. Lipid A disaccaride synthase (EC 2.4.1.182), encoded by 222.273.peg.2659.
- ATP + Lipid A Disaccharide => H+ + ADP + 2,3,2'3'-Tetrakis(beta-hydroxymyristoyl)-D-glucosaminyl-1,6-beta-D-glucosamine 1,4'-bisphosphate in the cytosol. Tetraacyldisaccharide 4'kinase (EC 2.7.1.130), encoded by 222.273.peg.3987.
- KDO(2)-lipid IV(A) with laurate + Myristoyl-ACP (n-C14:0ACP) => KDO(2)-lipid (A) + Acyl carrier protein in the cytosol. Endotoxin Synthesis (myristoyl transferase) (EC 2.3.1.243), encoded by 222.273.peg.5861.
- KDO(2)-lipid (A) [cytosol] + ATP [cytosol] + H2O [cytosol] => H+ [cytosol] + ADP [cytosol] + Phosphate [cytosol] + KDO(2)-lipid (A) [periplasm]. Lipid A transport via ABC system (periplasm), encoded by 222.273.peg.1954.
- KDO(2)-lipid (A) [periplasm] + ATP [cytosol] + H2O [cytosol] => H+ [cytosol] + ADP [cytosol] + Phosphate [cytosol] + KDO(2)-lipid (A) [extracellular space]. Lipid A transport via ABC system (periplasm to extracellular), encoded by (222.273.peg.4694 or 222.273.peg.4695) and 222.273.peg.5746 and 222.273.peg.5745 and 222.273.peg.1423 and 222.273.peg.650 and 222.273.peg.5744 and 222.273.peg.950.
- H+ + KDO(2)-lipid (A) + Hexadecanoate (n-C16:0) => Hepta-acylated KDO(2)-lipid (A) + H2O in the extracellular space. Lipid A:hexadecanoate transferase (n-C16:0) (extracellular membrane), encoded by 222.273.peg.905.
- Cis-hexadec-9-enoyl-[acyl-carrier protein] (n-C16:1) + KDO(2)-lipid IV(A) => KDO(2)-lipid IV(A) with palmitoleoyl + Acyl carrier protein in the cytosol. Endotoxin Synthesis (palmitoleoyl ACP), encoded by 222.273.peg.5861.
- KDO(2)-lipid IV(A) with palmitoleoyl + Myristoyl-ACP (n-C14:0ACP) => Cold adapted KDO(2)-lipid (A) + Acyl carrier protein in the cytosol. Endotoxin Synthesis (myristoyl transferase), encoded by 222.273.peg.5861.
- ATP [cytosol] + H2O [cytosol] + Cold adapted KDO(2)-lipid (A) [cytosol] => H+ [cytosol] + Cold adapted KDO(2)-lipid (A) [periplasm] + ADP [cytosol] + Phosphate [cytosol]. Lipid (cold) A transport via ABC system (periplasm), encoded by 222.273.peg.1954.
- Cold adapted KDO(2)-lipid (A) [periplasm] + ATP [cytosol] + H2O [cytosol] => H+ [cytosol] + ADP [cytosol] + Cold adapted KDO(2)-lipid (A) [extracellular space] + Phosphate [cytosol]. Cold lipid A transport via ABC system (periplasm to extracellular), encoded by 222.273.peg.5746.
- Inner core oligosaccharide lipid A (E coli) + UDPglucose => H+ + Glucosyl-inner core oligosaccharide lipid A + UDP in the cytosol. Glucosyltransferase I (LPS core synthesis), encoded by 222.273.peg.1944.
- Glucosyl-galactosyl-glucosyl-inner core oligosaccharide lipid A + UDPglucose => H+ + Glucosyl-glucosyl-galactosyl-glucosyl-inner core oligosaccharide lipid A + UDP in the cytosol. Glucosyltransferase III (LPS core synthesis), encoded by 222.273.peg.1946.
- Undecaprenyl-diphospho N-acetylglucosamine-N-acetylmannosaminuronate-N-acetamido-4,6-dideoxy-D-galactose [cytosol] => Undecaprenyl-diphospho N-acetylglucosamine-N-acetylmannosaminuronate-N-acetamido-4,6-dideoxy-D-galactose [periplasm]. Enterobacterial common antigen transferase (flippase, cytoplasm to periplasm), encoded by 222.273.peg.5843.
- L-Glutamate + UDP-4-keto-pyranose <=> 2-Oxoglutarate + Uridine 5''-diphospho-{beta}-4-deoxy-4-amino-L-arabinose in the cytosol. UDP-4''-ketopentose:UDP-4-amino-4-deoxy-L-arabinose aminotransferase (EC 2.6.1.87), encoded by 222.273.peg.5899.
- Uridine 5''-diphospho-{beta}-4-deoxy-4-formamido-L-arabinose + Undecaprenyl phosphate => Undecaprenyl phosphate-4-amino-4-formyl-L-arabinose + UDP in the cytosol. Undecaprenyl phosphate-L-Ara4FN transferase, encoded by 222.273.peg.811.
- ATP [cytosol] + KDO(2)-lipid IV(A) [periplasm] + H2O [cytosol] => H+ [cytosol] + ADP [cytosol] + Phosphate [cytosol] + KDO(2)-lipid IV(A) [extracellular space]. KDO(2)-lipid IV A transport via ABC system (periplasm to extracellular), encoded by 222.273.peg.5746.
- ATP [cytosol] + 4-Amino-4-deoxy-L-arabinose modified core oligosaccharide lipid A [periplasm] + H2O [cytosol] => H+ [cytosol] + ADP [cytosol] + Phosphate [cytosol] + 4-Amino-4-deoxy-L-arabinose modified core oligosaccharide lipid A [extracellular space]. Arabinose modified core oligosaccharide lipid A transport via ABC system (periplasm to extracellular), encoded by 222.273.peg.5746.
- ATP [cytosol] + (enterobacterial common antigen)x4 core oligosaccharide lipid A [periplasm] + H2O [cytosol] => H+ [cytosol] + ADP [cytosol] + Phosphate [cytosol] + (enterobacterial common antigen)x4 core oligosaccharide lipid A [extracellular space]. Enterobacterial common antigen (x4) core oligosaccharide lipid A transport via ABC system (periplasm to extracellular), encoded by 222.273.peg.1665.
- Core oligosaccharide lipid A diphosphate [periplasm] + ATP [cytosol] + H2O [cytosol] => H+ [cytosol] + ADP [cytosol] + Phosphate [cytosol] + Core oligosaccharide lipid A diphosphate [extracellular space]. Core oligosaccharide lipid A diphosphate transport via ABC system (periplasm to extracellular), encoded by 222.273.peg.5746.
- ATP [cytosol] + H2O [cytosol] + (O16 antigen)x4 core oligosaccharide lipid A [periplasm] => H+ [cytosol] + (O16 antigen)x4 core oligosaccharide lipid A [extracellular space] + ADP [cytosol] + Phosphate [cytosol]. O16 antigen (x4) core oligosaccharide lipid A transport via ABC system (periplasm to extracellular), encoded by (222.273.peg.4694 or 222.273.peg.4695) and 222.273.peg.5746 and 222.273.peg.5745 and 222.273.peg.1423 and 222.273.peg.650 and 222.273.peg.5744 and 222.273.peg.950.
- ATP [cytosol] + Phosphoethanolamine KDO(2)-lipid (A) [periplasm] + H2O [cytosol] => H+ [cytosol] + ADP [cytosol] + Phosphate [cytosol] + Phosphoethanolamine KDO(2)-lipid (A) [extracellular space]. Phosphoethanolamine lipid A transport via ABC system (periplasm to extracellular), encoded by 222.273.peg.6.